# Cardiolipin Biosynthesis CL(14:1(9Z)/16:0/20:4(8Z,11Z,14Z,17Z)/22:1(13Z)) (SMP0097296, PW098319)

Organism: Drosophila melanogaster
Category: Metabolite Pathway / Metabolic

## Summary
Cardiolipin (CL) is an important component of the inner mitochondrial membrane where it constitutes about 20% of the total lipid composition. It is essential for the optimal function of numerous enzymes that are involved in mitochondrial energy metabolism (Wikipedia). Cardiolipin biosynthesis occurs mainly in the mitochondria, but there also exists an alternative synthesis route for CDP-diacylglycerol that takes place in the endoplasmic reticulum. This second route may supplement this pathway. All membrane-localized enzymes are coloured dark green in the image. First, dihydroxyacetone phosphate (or glycerone phosphate) from glycolysis is used by the cytosolic enzyme glycerol-3-phosphate dehydrogenase [NAD(+)] to synthesize sn-glycerol 3-phosphate. Second, the mitochondrial outer membrane enzyme glycerol-3-phosphate acyltransferase esterifies an acyl-group to the sn-1 position of sn-glycerol 3-phosphate to form 1-acyl-sn-glycerol 3-phosphate (lysophosphatidic acid or LPA). Third, the enzyme 1-acyl-sn-glycerol-3-phosphate acyltransferase converts LPA into phosphatidic acid (PA or 1,2-diacyl-sn-glycerol 3-phosphate) by esterifying an acyl-group to the sn-2 position of the glycerol backbone. PA is then transferred to the inner mitochondrial membrane to continue cardiolipin synthesis. Fourth, magnesium-dependent phosphatidate cytidylyltransferase catalyzes the conversion of PA into CDP-diacylglycerol. Fifth, CDP-diacylglycerol--glycerol-3-phosphate 3-phosphatidyltransferase synthesizes phosphatidylglycerophosphate (PGP). Sixth, phosphatidylglycerophosphatase and protein-tyrosine phosphatase dephosphorylates PGP to form phosphatidylglycerol (PG). Last, cardiolipin synthase catalyzes the synthesis of cardiolipin by transferring a phosphatidyl group from a second CDP-diacylglycerol to PG. It requires a divalent metal cation cofactor.

## Reactions
1. NADH + Dihydroxyacetone phosphate + Hydrogen Ion => NAD + Glycerol 3-phosphate; catalysed by Glycerol-3-phosphate dehydrogenase [NAD(+)], cytoplasmic (Gpdh)
2. Myristoleoyl-CoA + Glycerol 3-phosphate => Coenzyme A + LPA(14:1(9Z)/0:0); catalysed by BcDNA.GH07066 (mino)
3. Palmityl-CoA + LPA(14:1(9Z)/0:0) => Coenzyme A + PA(14:1(9Z)/16:0); catalysed by 1-acyl-sn-glycerol-3-phosphate acyltransferase (Agpat1)
4. Transport: PA(14:1(9Z)/16:0) [Mitochondrial Outer Membrane] => PA(14:1(9Z)/16:0) [Mitochondrial Inner Membrane]
5. Cytidine triphosphate + PA(14:1(9Z)/16:0) => Pyrophosphate + CDP-DG(14:1(9Z)/16:0); catalysed by Phosphatidate cytidylyltransferase (CdsA-RA); EC 2.7.7.41
6. CDP-DG(14:1(9Z)/16:0) + Glycerol 3-phosphate => Cytidine monophosphate + PGP(14:1(9Z)/16:0); catalysed by CDP-diacylglycerol--glycerol-3-phosphate 3-phosphatidyltransferase (PL D); EC 2.7.8.5
7. Water + PGP(14:1(9Z)/16:0) => PG(14:1(9Z)/16:0) + Phosphate; catalysed by Phosphatidylglycerophosphatase and protein-tyrosine phosphatase 1 (PTPMT1)
8. CDP-DG(20:4(8Z,11Z,14Z,17Z)/22:1(13Z)) + PG(14:1(9Z)/16:0) => Cytidine monophosphate + CL(14:1(9Z)/16:0/20:4(8Z,11Z,14Z,17Z)/22:1(13Z)); catalysed by Probable cardiolipin synthase (CMP-forming) (CLS)

## Linked pathways
Glycolysis via Dihydroxyacetone phosphate

## Proteins
Phosphatidate cytidylyltransferase (CdsA-RA, B6IDT4); BcDNA.GH07066 (mino, Q9Y137); 1-acyl-sn-glycerol-3-phosphate acyltransferase (Agpat1, Q9VYJ4); Glycerol-3-phosphate dehydrogenase [NAD(+)], cytoplasmic (Gpdh, Q9VML0); CDP-diacylglycerol--glycerol-3-phosphate 3-phosphatidyltransferase (PL D, Q9VE36); Phosphatidylglycerophosphatase and protein-tyrosine phosphatase 1 (PTPMT1, Q9VCI6); Probable cardiolipin synthase (CMP-forming) (CLS, Q9VBN4)

## Metabolites
CDP-DG(14:1(9Z)/16:0); CDP-DG(20:4(8Z,11Z,14Z,17Z)/22:1(13Z)); CL(14:1(9Z)/16:0/20:4(8Z,11Z,14Z,17Z)/22:1(13Z)); Coenzyme A; Cytidine monophosphate; Cytidine triphosphate; Dihydroxyacetone phosphate; Glycerol 3-phosphate; Hydrogen Ion; LPA(14:1(9Z)/0:0); Myristoleoyl-CoA; NAD; NADH; PA(14:1(9Z)/16:0); PG(14:1(9Z)/16:0); PGP(14:1(9Z)/16:0); Palmityl-CoA; Phosphate; Pyrophosphate; Water

## References
PMID 21676256, PMID 22409430, PMID 21985965, PMID 10731132, PMID 12537568, PMID 12537572